chlorophyll degradation in an organism or community that the file does not name
Subsystem of Model Exported from COBRA Toolbox (emilpaulitz/PCM), a genome-scale metabolic model of an organism or community that the file does not name. It holds 8 reactions and 3 genes.

1. pheophorbide-a,ferredoxin:oxygen oxidoreductase (biladiene-forming) (R08921), EC 1.14.15.17
   O2, oxygen + 2 H+, proton + 2 Reduced ferredoxin + Pheophorbide a + 1.58349 prot_Q9FYC2 => 2 Oxidized ferredoxin + Red chlorophyll catabolite  (chloroplast)
   Genes: At3g44880
   Note: Imported from aragem model, gpr from Uniprot

2. primary fluorescent chlorophyll catabolite:ferredoxin oxidoreductase (R09032), EC 1.3.7.12
   2 Oxidized ferredoxin + Primary fluorescent chlorophyll catabolite + 23.6725 prot_Q8LDU4 => 2 H+, proton + 2 Reduced ferredoxin + Red chlorophyll catabolite  (chloroplast)
   Genes: At4g37000

3. primary fluorescent chlorophyll catabolite:ferredoxin oxidoreductase (reversible) (R09032_REV), EC 1.3.7.12
   2 H+, proton + 2 Reduced ferredoxin + Red chlorophyll catabolite + 22.9377 prot_Q8LDU4 => 2 Oxidized ferredoxin + Primary fluorescent chlorophyll catabolite  (chloroplast)
   Genes: At4g37000

4. Transport of primary fluorescent chlorophyll catabolite to rest of the cell (Tr_chlCat)
   Primary fluorescent chlorophyll catabolite [chloroplast] => Primary fluorescent chlorophyll catabolite [cytosol]

5. chlorophyllide magnesium-lyase (pheophorbide-forming) (R09033), EC 4.99.1.10
   4 H+, proton + Chlorophyllide a + 0.369702 prot_Q66WT5 => Magnesium_cation + Pheophorbide a  (chloroplast)
   Genes: At4g11910

6. chlorophyllide magnesium-lyase (pheophorbide-forming) (reversible) (R09033_REV), EC 4.99.1.10
   Magnesium_cation + Pheophorbide a + 6.94061 prot_Q66WT5 => 4 H+, proton + Chlorophyllide a  (chloroplast)
   Genes: At4g11910

7. (reversible) (R11228_REV), EC 1.14.15.17
   Red chlorophyll catabolite + 0.44804 prot_standard => H2O, water + Epoxypheophorbide a  (chloroplast)

8. R11228, EC 1.14.15.17
   H2O, water + Epoxypheophorbide a + 0.44804 prot_standard => Red chlorophyll catabolite  (chloroplast)

Genes: At3g44880, At4g37000, At4g11910